One carbon pool by folate in Faecalitalea sp. Marseille-P3755 (metagenomic species pangenome msp_1299)
Subsystem of Gut microbiome atlas model msp_1299, a genome-scale metabolic model of Faecalitalea sp. Marseille-P3755 (metagenomic species pangenome msp_1299). It holds 12 reactions.
The model file names no subsystems; reactions are grouped by the subsystem or pathway that their identifiers have in BiGG, VMH, KEGG or MetaCyc, so a group may be only a fragment of its pathway.

1. 5,6,7,8-Tetrahydrofolate:NAD+ oxidoreductase, EC 1.5.1.3
   NADH + H+ + Dihydrofolate -> NAD + Tetrahydrofolate  (cytosol)

2. Formate:tetrahydrofolate ligase (ADP-forming), EC 3.5.4.9, 6.3.4.3
   ATP + Formate + Tetrahydrofolate -> ADP + Phosphate + 10-Formyltetrahydrofolate  (cytosol)

3. 5,10-Methenyltetrahydrofolate 5-hydrolase(decyclizing), EC 3.5.4.9, 6.3.4.3
   H2O + 5-10-Methenyltetrahydrofolate <-> H+ + 10-Formyltetrahydrofolate  (cytosol)

4. 10-Formyltetrahydrofolate:L-methionyl-tRNA N-formyltransferase, EC 2.1.2.9
   10-Formyltetrahydrofolate + L-Methionyl-tRNA -> H+ + Tetrahydrofolate + N-Formylmethionyl-tRNA  (cytosol)

5. dihydrofolate reductase, EC 1.5.1.3
   2 NADP + Tetrahydrofolate -> 2 NADPH + 2 H+ + Folate  (cytosol)

6. 5,6,7,8-Tetrahydrofolate:NAD+ oxidoreductase, EC 1.5.1.3
   2 NAD + Tetrahydrofolate <-> 2 NADH + 2 H+ + Folate  (cytosol)

7. 5,6,7,8-Tetrahydrofolate:NADP+ oxidoreductase, EC 1.5.1.3
   NADPH + H+ + Dihydrofolate -> NADP + Tetrahydrofolate  (cytosol)

8. 5,10-methylenetetrahydrofolate:NADP+ oxidoreductase, EC 1.5.1.5
   NADP + 5-10-Methylenetetrahydrofolate <-> NADPH + 5-10-Methenyltetrahydrofolate  (cytosol)

9. rxn03005, EC 2.1.2.2
   H2O + 5-10-Methenyltetrahydrofolate + GAR -> 2 H+ + Tetrahydrofolate + N-Formyl-GAR  (cytosol)

10. Dihydrofolate:NAD+ oxidoreductase, EC 1.5.1.3
   NAD + Dihydrofolate -> NADH + H+ + Folate  (cytosol)

11. Dihydrofolate:NADP+ oxidoreductase, EC 1.5.1.3
   NADP + Dihydrofolate -> NADPH + H+ + Folate  (cytosol)

12. 5-methyltetrahydrofolate:NAD+ oxidoreductase, EC 1.5.1.20
   NADH + H+ + 5-10-Methylenetetrahydrofolate -> NAD + 5-Methyltetrahydrofolate  (cytosol)